1717.381 (emmamglass/ProbioticsAndWomensHealth): Chloroalkane and chloroalkene degradation
Organism: Corynebacterium diphtheriae
3 reactions and 5 genes.
The model file names no subsystems; reactions are grouped by the subsystem or pathway that their identifiers have in BiGG, VMH, KEGG or MetaCyc, so a group may be only a fragment of its pathway.
The model names genes by KEGG entries, such as elm:ELI_1717. These are probably homologs, not this organism's own genes.

- Ethyne + H2O + ATP + H+ + Reducedferredoxin <=> Ethylene + ADP + Phosphate + Oxidizedferredoxin in the cytosol. Reduced Ferredoxin:Acetylene Oxidoreductase (Atp-Hydrolysing) (EC 1.18.6.1), encoded by elm:ELI_1717 or mdh:AYM39_16655 or geo:Geob_2455.
- cis-3-Chloro-2-propene-1-ol + NAD <=> cis-3-Chloroallyl aldehyde + NADH + H+ in the cytosol. cis-3-Chloro-2-propene-1-ol:NAD+ oxidoreductase (EC 1.1.1.1), encoded by cde:CDHC02_2010.
- H2O + NAD + Formaldehyde <=> NADH + Formate + 2 H+ in the cytosol. Formaldehyde dehydrogenase (EC 1.2.1.46), encoded by malk:MalAC0309_0109.

Genes: elm:ELI_1717, mdh:AYM39_16655, geo:Geob_2455, cde:CDHC02_2010, malk:MalAC0309_0109